AGORA2 Streptococcus pneumoniae 23F: CoA synthesis
Organism: Streptococcus pneumoniae 23F
9 reactions and 8 genes.

reaction | equation | compartment | EC | gene rule | PMID
acyl-carrier protein synthase | apoprotein + CoA -> acyl carrier protein + H+ + adenosine 3,5-bismonophosphate(4-) | cytosol | 2.7.8.7 | Streptococcus_pneumoniae_23F__.RAST.CDS.864 | -
2 dehydropantoate 2 reductase | 2-Dehydropantoate + H+ + NADPH <-> NADP+ + (R)-Pantoate | cytosol | 1.1.1.169 | Streptococcus_pneumoniae_23F__.RAST.CDS.2179 | -
Pantothenate Kinase | ATP + (R)-Pantothenate -> D-4-Phosphopantothenate + ADP + H+ | cytosol | 2.7.1.33 | 216600.3.644_7.peg | -
Phosphopantothenate-Cysteine Ligase | D-4-Phosphopantothenate + ATP + L-cysteine -> N-((R)-4-Phosphopantothenoyl)-L-cysteine + AMP + H+ + Diphosphate | cytosol | 6.3.2.-, 6.3.2.5 | Streptococcus_pneumoniae_23F__.RAST.CDS.1582 | -
Phosphopantothenoylcysteine Decarboxylase | N-((R)-4-Phosphopantothenoyl)-L-cysteine + H+ -> CO2 + Pantetheine 4-phosphate | cytosol | 4.1.1.36 | 216600.3.950.peg | -
Phosphopantetheine Adenylyltransferase (Ec 2.7.7.3) | ATP + H+ + Pantetheine 4-phosphate -> Dephospho-CoA + Diphosphate | cytosol | - | 216600.3.1913_15.peg | -
Dephospho Coenzyme A Kinase | ATP + Dephospho-CoA -> ADP + CoA + H+ | cytosol | 2.7.1.24 | 216600.3.758_12.peg | -
ATP:Pantothenate 4-Phosphotransferase | ATP + pantetheine <-> ADP + H+ + Pantetheine 4-phosphate | cytosol | 2.7.1.33 | 216600.3.644_7.peg | -
(R)-4-Phosphopantothenate:L-Cysteine Ligase Ec:6.3.2.5 | D-4-Phosphopantothenate + CTP + L-cysteine -> N-((R)-4-Phosphopantothenoyl)-L-cysteine + CMP + H+ + Diphosphate | cytosol | 6.3.2.5 | 216600.3.949.peg | -